KDO2-Lipid A biosynthesis in Vibrio cholerae O1 biovar El Tor str. N16961
Subsystem of Vibrio_cholerae_O1_biovar_eltor_str._N16961_SEED_model (yw595/SEED), a genome-scale metabolic model of Vibrio cholerae O1 biovar El Tor str. N16961. It holds 14 reactions and 13 genes.

- UDP-N-acetylglucosamine + HMA → UDP-3-O-(beta-hydroxymyristoyl)-N-acetylglucosamine + ACP in the cytosol. (R)-3-Hydroxytetradecanoly-[acyl-carrier-protein]:UDP-N-acetyl- (EC 2.3.1.129), encoded by peg.2220.
- H2O + UDP-3-O-(beta-hydroxymyristoyl)-N-acetylglucosamine ⇌ Acetate + UDP-3-O-(beta-hydroxymyristoyl)-D-glucosamine in the cytosol. UDP-3-O-acetylglucosamine deacetylase (EC 3.5.1.-), encoded by peg.2367.
- UDP-3-O-(beta-hydroxymyristoyl)-D-glucosamine + HMA → H+ + UDP-2,3-bis(3-hydroxytetradecanoyl)glucosamine + ACP in the cytosol. UDP-3-O-(3-hydroxymyristoyl)glucosamine acyltransferase (EC 2.3.1.-), encoded by peg.2222.
- UDP-2,3-bis(3-hydroxytetradecanoyl)glucosamine + Lipid X ⇌ UDP + Lipid A disaccharide in the cytosol. UDP-2,3-bis(3-hydroxytetradecanoyl)-beta-D-glucosamine:2,3-bis-(3- (EC 2.4.1.182), encoded by peg.2219.
- ATP + Lipid A disaccharide ⇌ ADP + Lipid IV(A) in the cytosol. ATP:2,3,2',3'-tetrakis(3-hydroxytetradecanoyl)-D-glucosaminyl-beta- (EC 2.7.1.130), encoded by peg.1852.
- CMP-KDO + Lipid IV(A) ⇌ CMP + KDO-lipid IV(A) in the cytosol. 3-deoxy-D-manno-octulosonic acid transferase (EC 2.-.-.-), encoded by peg.231.
- CMP-KDO + KDO-lipid IV(A) ⇌ CMP + kdo2-lipid iva in the cytosol. 3-deoxy-D-manno-octulosonic acid transferase (EC 2.-.-.-), encoded by peg.231.
- kdo2-lipid iva + Dodecanoyl-ACP → Lauroyl-KDO2-lipid IV(A) + ACP in the cytosol. Endotoxin Synthesis (lauroyl transferase) (EC 2.3.1.-), encoded by peg.4267.
- Lauroyl-KDO2-lipid IV(A) + Myristoyl-ACP → kdo2-lipid a + ACP in the cytosol. Endotoxin Synthesis (myristoyl transferase) (EC 2.3.1.-), encoded by peg.210.
- H2O + UDP-2,3-bis(3-hydroxytetradecanoyl)glucosamine → UMP + Lipid X in the cytosol. UDP-2,3-bis(3-hydroxytetradecanoyl)glucosamine diphosphatase (EC 3.6.1.-), encoded by peg.1825.
- H2O + Phosphoenolpyruvate + D-Arabinose5-phosphate → Phosphate + H+ + 3-Deoxy-D-manno-octulosonate8-phosphate in the cytosol. 2-Dehydro-3-deoxy-D-octonate-8-phosphate (EC 4.1.2.16), encoded by peg.2147.
- H2O + 3-Deoxy-D-manno-octulosonate8-phosphate → Phosphate + H+ + KDO in the cytosol. 3-Deoxy-D-manno-octulosonate-8-phosphate 8-phosphohydrolase (EC 3.1.3.45), encoded by peg.2494.
- CTP + KDO → PPi + CMP-KDO in the cytosol. CTP:3-deoxy-D-manno-octulosonate cytidylyltransferase (EC 2.7.7.38), encoded by peg.1850.
- D-Arabinose5-phosphate ⇌ D-Ribulose5-phosphate in the cytosol. D-Arabinose-5-phosphate ketol-isomerase (EC 5.3.1.13), encoded by peg.2493.

Genes: peg.2220, peg.2147, peg.231, peg.2494, peg.210, peg.2367, peg.2219, peg.1825, peg.4267, peg.1852, peg.1850, peg.2493, peg.2222